Pentose and glucuronate interconversions in Alistipes putredinis (metagenomic species pangenome msp_0090)
Subsystem of Gut microbiome atlas model msp_0090, a genome-scale metabolic model of Alistipes putredinis (metagenomic species pangenome msp_0090). It holds 4 reactions.
The model file names no subsystems; reactions are grouped by the subsystem or pathway that their identifiers have in BiGG, VMH, KEGG or MetaCyc, so a group may be only a fragment of its pathway.

1. UDPglucose:NAD+ oxidoreductase, EC 1.1.1.22
   H2O + 2 NAD + UDP-glucose => 2 NADH + 3 H+ + UDPglucuronate  (cytosol)

2. D-Altronate hydro-lyase, EC 4.2.1.7
   D-Altronate => H2O + 2-keto-3-deoxygluconate  (cytosol)

3. ATP:D-xylulose 5-phosphotransferase, EC 2.7.1.17
   ATP + D-Lyxulose => ADP + D-Xylulose5-phosphate  (cytosol)

4. beta-D-Glucuronoside glucuronosohydrolase, EC 3.2.1.31
   H2O + Glucuronide => Alcohol + Glucuronate  (cytosol)